Glycolysis / Gluconeogenesis in an organism or community that the file does not name
Subsystem of Dred (TANG-Wentao/SRP_MetabolicModel), a genome-scale metabolic model of an organism or community that the file does not name. It holds 16 reactions and 28 genes.
The model file names no subsystems; reactions are grouped by the subsystem or pathway that their identifiers have in BiGG, VMH, KEGG or MetaCyc, so a group may be only a fragment of its pathway.

reaction | equation | compartment | EC | gene rule | PMID
ATP:pyruvate 2-O-phosphotransferase | H+ + Phosphoenolpyruvate + ADP => Pyruvate + ATP | cytosol | 2.7.1.40 | DRED_RS12325 and DRED_RS02045 | -
pyruvate:thiamin diphosphate acetaldehydetransferase (decarboxylating) | TPP + H+ + Pyruvate => CO2 + 2-Hydroxyethyl-ThPP | cytosol | 1.2.4.1, 4.1.1.1, 2.2.1.6 | DRED_RS01510 and DRED_RS01525 and DRED_RS01515 and DRED_RS15420 | -
(S)-Lactate:NAD+ oxidoreductase | NAD + L-Lactate <=> Pyruvate + H+ + NADH | cytosol | 1.1.1.27 | DRED_RS14920 | -
pyruvate:ferredoxin 2-oxidoreductase (CoA-acetylating) | CO2 + 2 H+ + Acetyl-CoA + 2 Reducedferredoxin <=> CoA + Pyruvate + 2 Oxidizedferredoxin | cytosol | 1.2.7.1, 1.2.7.- | DRED_RS00300 and DRED_RS00295 | -
Acetate:CoA ligase (ADP-forming) | ATP + Acetate + CoA <=> Acetyl-CoA + ADP + Phosphate | cytosol | 6.2.1.13 | DRED_RS11140 and DRED_RS11075 | -
2-phospho-D-glycerate hydro-lyase (phosphoenolpyruvate-forming) | Phosphoenolpyruvate + H2O => 2-Phospho-D-glycerate | cytosol | 4.2.1.11 | DRED_RS15925 and DRED_RS00730 | -
2-Phospho-D-glycerate 2,3-phosphomutase | 2-Phospho-D-glycerate <=> 3-Phosphoglycerate | cytosol | 5.4.2.11, 5.4.2.12, 5.4.2.1 | DRED_RS15930 and DRED_RS12200 | -
ATP:3-phospho-D-glycerate 1-phosphotransferase | 3-Phosphoglycerate + ATP <=> ADP + 1,3-Bisphospho-D-glycerate | cytosol | 2.7.2.3 | DRED_RS00715 and DRED_RS15940 | -
D-Glyceraldehyde-3-phosphate:NAD+ oxidoreductase(phosphorylating) | Glyceraldehyde3-phosphate + Phosphate + NAD <=> H+ + NADH + 1,3-Bisphospho-D-glycerate | cytosol | 1.2.1.12, 1.2.1.59 | DRED_RS15945 and DRED_RS00710 | -
Ethanol:NAD+ oxidoreductase | Ethanol + NAD <=> H+ + NADH + Acetaldehyde | cytosol | 1.1.1.71, 1.1.1.1 | DRED_RS08050 and DRED_RS14270 and DRED_RS12135 and DRED_RS12140 and DRED_RS08080 | -
alpha-D-Glucose 1-phosphate 1,6-phosphomutase | Glucose-1-phosphate <=> D-glucose-6-phosphate | cytosol | 5.4.2.2, 5.4.2.5 | DRED_RS16505 | -
D-glucose-6-phosphate aldose-ketose-isomerase | D-glucose-6-phosphate <=> D-fructose-6-phosphate | cytosol | 5.3.1.9 | DRED_RS15445 | -
beta-D-Glucose 6-phosphate ketol-isomerase | beta-D-Glucose 6-phosphate <=> D-fructose-6-phosphate | cytosol | 5.3.1.9 | DRED_RS15445 | -
alpha-D-Glucose 6-phosphate ketol-isomerase | D-glucose-6-phosphate <=> beta-D-Glucose 6-phosphate | cytosol | 5.3.1.9, 5.1.3.15 | DRED_RS15445 | -
ATP:beta-D-glucose 6-phosphotransferase | beta-D-Glucose + ATP <=> H+ + beta-D-Glucose 6-phosphate + ADP | cytosol | 2.7.1.1, 2.7.1.2 | DRED_RS09690 | -
D-glyceraldehyde-3-phosphate aldose-ketose-isomerase | Glyceraldehyde3-phosphate <=> Glycerone-phosphate | cytosol | 5.3.1.1 | DRED_RS15935 | -

Genes: DRED_RS01510, DRED_RS01525, DRED_RS01515, DRED_RS15420, DRED_RS12325, DRED_RS02045, DRED_RS11140, DRED_RS11075, DRED_RS15925, DRED_RS00730, DRED_RS14920, DRED_RS08050, DRED_RS14270, DRED_RS12135, DRED_RS12140, DRED_RS08080, DRED_RS15445, DRED_RS16505, DRED_RS15935, DRED_RS15945, DRED_RS00710, DRED_RS00715, DRED_RS15940, DRED_RS15930, DRED_RS12200, DRED_RS09690, DRED_RS00300, DRED_RS00295